AGORA2 Lactococcus garvieae I113: Glycolysis/gluconeogenesis
Organism: Lactococcus garvieae I113
32 reactions and 59 genes.
Reactions are grouped by the subsystem they have in other AGORA2 strains.

1. 6-phospho-beta-glucosidase (6PHBG), EC 3.2.1.86
   H2O + Salicin 6-phosphate -> 2-(Hydroxymethyl)phenol + D-Glucose 6-phosphate  (cytoplasm)
   Genes: C267_RS0105540 or WP_017369581.1 or WP_017369618.1 or C267_RS0106605 or WP_017369128.1 or C267_RS0103030 or WP_017368644.1 or C267_RS0103885 or C267_RS0105535 or WP_017369427.1 or WP_017369336.1 or WP_017368970.1
   MetaNetX MNXR68225

2. alpha-D-Glucose 6-phosphate ketol-isomerase (G6PI), EC 5.3.1.9
   D-Glucose 6-phosphate <-> beta-D-glucose 6-phosphate  (cytoplasm)
   Genes: I6G86_RS02470 or C267_RS0105970
   MetaNetX MNXR69084

3. beta-D-Glucose 6-phosphate ketol-isomerase (G6PI3), EC 5.3.1.9
   beta-D-glucose 6-phosphate <-> D-Fructose 6-phosphate  (cytoplasm)
   Genes: I6G86_RS02470 or C267_RS0105970
   MetaNetX MNXR82946

4. Phosphofructokinase (PFK), EC 2.7.1.11
   ATP + D-Fructose 6-phosphate -> ADP + D-Fructose 1,6-bisphosphate + H+  (cytoplasm)
   Genes: 1229517.3.726_22.peg
   MetaNetX MNXR102507

5. Fructose-Bisphosphate Aldolase (FBA), EC 4.1.2.13
   D-Fructose 1,6-bisphosphate <-> Dihydroxyacetone phosphate + Glyceraldehyde 3-phosphate  (cytoplasm)
   Genes: 1229517.3.776_5.peg
   Rhea 14732; KEGG R01068; MetaNetX MNXR99459

6. Triose-Phosphate Isomerase (TPI), EC 5.3.1.1
   Dihydroxyacetone phosphate <-> Glyceraldehyde 3-phosphate  (cytoplasm)
   Genes: 1229517.3.1510_45.peg
   KEGG R01015; MetaNetX MNXR104918

7. Glyceraldehyde-3-Phosphate Dehydrogenase (GAPD), EC 1.2.1.12, 1.2.1.59
   Glyceraldehyde 3-phosphate + NAD+ + phosphate <-> 3-Phospho-D-glyceroyl phosphate + H+ + NADH  (cytoplasm)
   Genes: 1229517.3.1243_11.peg
   Rhea 10303; KEGG R01061; MetaNetX MNXR100040

8. Phosphoglycerate Kinase (PGK), EC 2.7.2.3
   3-Phospho-D-glycerate + ATP <-> 3-Phospho-D-glyceroyl phosphate + ADP  (cytoplasm)
   Genes: 1229517.3.1405_30.peg
   Rhea 14804; KEGG R01512; MetaNetX MNXR102538

9. Fructose-Bisphosphatase (FBP), EC 3.1.3.11
   D-Fructose 1,6-bisphosphate + H2O -> D-Fructose 6-phosphate + phosphate  (cytoplasm)
   Genes: 1229517.3.112_9.peg
   MetaNetX MNXR99465

10. Glucose-6-Phosphate Isomerase (PGI), EC 5.3.1.9
   D-Glucose 6-phosphate <-> D-Fructose 6-phosphate  (cytoplasm)
   Genes: 1229517.3.1187_27.peg
   MetaNetX MNXR102535

11. phosphoglucomutase (PGMT2), EC 5.4.2.2
   beta D-Glucose 1-phosphate <-> beta-D-glucose 6-phosphate  (cytoplasm)
   Genes: C267_RS0102820 or WP_017368938.1 or WP_017368938.1 or C267_RS0102820
   MetaNetX MNXR6562

12. Phosphoglucomutase (PGMT), EC 5.4.2.2, 5.4.2.5, 5.4.2.8
   D-Glucose 1-phosphate <-> D-Glucose 6-phosphate  (cytoplasm)
   Genes: C267_RS0110285 or WP_017370268.1 or C267_RS0102820 or WP_017368938.1
   KEGG R08639; MetaNetX MNXR102548

13. Salicin 6 phosphate glucohydrolase (6PHBG2), EC 3.2.1.86
   H2O + Salicin 6-phosphate -> 2-(Hydroxymethyl)phenol + beta-D-glucose 6-phosphate  (cytoplasm)
   Genes: WP_017368970.1 or WP_017369427.1 or WP_017369336.1 or WP_017368644.1 or C267_RS0103030 or WP_017369128.1 or C267_RS0105535 or C267_RS0103885 or C267_RS0105540 or WP_017369581.1 or WP_017369618.1 or C267_RS0106605 or C267_RS0106605 or WP_017369618.1 or C267_RS0105540 or WP_017369581.1 or WP_017369427.1 or WP_017369336.1 or WP_017368970.1 or C267_RS0103885 or C267_RS0105535 or C267_RS0103030 or WP_017369128.1 or WP_017368644.1
   MetaNetX MNXR54928

14. Arbutin 6-phosphate glucohydrolase (AB6PGH), EC 3.2.1.86
   Arbutin 6-phosphate + H2O -> D-Glucose 6-phosphate + Hydroquinone  (cytoplasm)
   Genes: C267_RS0105540 or WP_017369581.1 or C267_RS0106605 or WP_017369618.1 or C267_RS0103030 or WP_017369128.1 or WP_017368644.1 or C267_RS0103885 or C267_RS0105535 or WP_017369336.1 or WP_017369427.1 or WP_017368970.1
   MetaNetX MNXR80352

15. Arbutin 6-phosphate glucohydrolase (AB6PGH2), EC 3.2.1.86
   Arbutin 6-phosphate + H2O -> beta-D-glucose 6-phosphate + Hydroquinone  (cytoplasm)
   Genes: C267_RS0105540 or WP_017369581.1 or C267_RS0106605 or WP_017369618.1 or WP_017368644.1 or C267_RS0103030 or WP_017369128.1 or C267_RS0105535 or C267_RS0103885 or WP_017368970.1 or WP_017369336.1 or WP_017369427.1 or WP_017368644.1 or WP_017369128.1 or C267_RS0103030 or C267_RS0105535 or C267_RS0103885 or WP_017368970.1 or WP_017369336.1 or WP_017369427.1 or C267_RS0105540 or WP_017369581.1 or WP_017369618.1 or C267_RS0106605
   MetaNetX MNXR79708

16. alpha-D-Hexose 1-phosphate 1,6-phosphomutase (AHPPM)
   alpha-D-Hexose 1-phosphate <-> alpha-D-Hexose 6-phosphate  (cytoplasm)
   Genes: C267_RS0102820 or WP_017368938.1

17. alcohol dehydrogenase (ethanol) (ALCD2x), EC 1.1.1.1, 1.1.1.71
   Ethanol + NAD+ <-> Acetaldehyde + H+ + NADH  (cytoplasm)
   Genes: C267_RS0108745 or C267_RS0105950 or WP_026063767.1 or C267_RS0105950 or C267_RS0108745 or WP_026063767.1
   Rhea 25293; KEGG R00754; MetaNetX MNXR95725

18. 6-phospho-beta-glucosidase (BGLA1), EC 3.2.1.86
   6-Phospho-beta-D-glucosyl-(1,4)-D-glucose + H2O -> D-Glucose 6-phosphate + D-glucose  (cytoplasm)
   Genes: WP_017369618.1 or C267_RS0106605 or C267_RS0105540 or WP_017369581.1 or C267_RS0103885 or C267_RS0105535 or WP_017369128.1 or C267_RS0103030 or WP_017368644.1 or WP_017369336.1 or WP_017369427.1 or WP_017368970.1 or WP_017368970.1 or WP_017369336.1 or WP_017369427.1 or WP_017368644.1 or C267_RS0103030 or WP_017369128.1 or C267_RS0105535 or C267_RS0103885 or C267_RS0105540 or WP_017369581.1 or WP_017369618.1 or C267_RS0106605
   MetaNetX MNXR93692

19. aldose 1-epimerase (glucose), reversible (GALM1r), EC 5.1.3.3
   beta D-glucose <-> D-glucose  (cytoplasm)
   Genes: C267_RS0100875 or WP_017369510.1
   MetaNetX MNXR93728

20. Hexokinase (D-Glucose:ATP) (HEX1), EC 2.7.1.1, 2.7.1.2
   ATP + D-glucose -> ADP + D-Glucose 6-phosphate + H+  (cytoplasm)
   Genes: C267_RS0101080 or WP_017368653.1
   Rhea 17828; KEGG R00299; MetaNetX MNXR100612

21. Enolase (ENO), EC 4.2.1.11
   D-Glycerate 2-phosphate <-> H2O + Phosphoenolpyruvate  (cytoplasm)
   Genes: 1229517.3.87_3.peg
   Rhea 10167; KEGG R00658; MetaNetX MNXR97932

22. Pyruvate Kinase (PYK), EC 2.7.1.40
   ADP + H+ + Phosphoenolpyruvate -> ATP + Pyruvate  (cytoplasm)
   Genes: 1229517.3.727_36.peg
   Rhea 18160; KEGG R00200; MetaNetX MNXR103371

23. L-Lactate Dehydrogenase (LDH_L), EC 1.1.1.27
   L-lactate + NAD+ <-> H+ + NADH + Pyruvate  (cytoplasm)
   Genes: I6G86_RS08485 or C267_RS0102380 or C267_RS0103660 or C267_RS0102380 or I6G86_RS08485 or C267_RS0103660
   Rhea 23447; KEGG R00703; MetaNetX MNXR101040

24. Pyruvate,phosphate dikinase. (PPDK), EC 2.7.9.1
   ATP + phosphate + Pyruvate -> AMP + H+ + Phosphoenolpyruvate + Diphosphate  (cytoplasm)
   Genes: WP_017370295.1 or C267_RS0110435
   MetaNetX MNXR4389

25. fructose-1-phosphate kinase (FRUK), EC 2.7.1.56
   ATP + D-Fructose 1-phosphate -> ADP + D-Fructose 1,6-bisphosphate + H+  (cytoplasm)
   Genes: ((C267_RS0100655 or WP_017368578.1) and (C267_RS0100635 or WP_017368574.1 or C267_RS0102425 or WP_026063774.1)) or WP_017368616.1 or C267_RS0100870
   MetaNetX MNXR2301

26. glucose-1-phosphate adenylyltransferase (GLGC), EC 2.7.7.27
   ATP + D-Glucose 1-phosphate + H+ -> ADP alpha-D-glucoside(2-) + Diphosphate  (cytoplasm)
   Genes: C267_RS0100695 and (WP_017368583.1 or C267_RS0100690)
   MetaNetX MNXR33815

27. ATPD-glucose 6-phosphotransferase (HEXb), EC 2.7.1.1
   ATP + beta D-glucose -> ADP + beta-D-glucose 6-phosphate + H+  (cytoplasm)
   Genes: C267_RS0101080 or WP_017368653.1
   MetaNetX MNXR5673

28. pyruvate dehydrogenase (dihydrolipoamide) reversible (PDHbr), EC 2.3.1.12
   S-Acetyldihydrolipoamide + CoA <-> Acetyl-CoA + dihydrolipoamide  (cytoplasm)
   Genes: C267_RS0110935
   MetaNetX MNXR55828

29. pyruvate dehydrogenase (dihydrolipoamide dehydrogenase) (PDHc), EC 1.8.1.4
   dihydrolipoamide + NAD+ -> H+ + lipoamide + NADH  (cytoplasm)
   Genes: WP_017369820.1 or C267_RS0110930 or C267_RS0107835
   MetaNetX MNXR55548

30. 3-Phospho-D-erythronate hydro-lyase (PEHL)
   3-Phospho-D-erythronate <-> H2O + Phosphoenol-4-deoxy-3-tetrulosonate  (cytoplasm)
   Genes: C267_RS0110530

31. Phosphofructokinase (PFK_2), EC 2.7.1.11
   ATP + D-Tagatose 6-phosphate -> ADP + H+ + D-Tagatose 1,6-biphosphate  (cytoplasm)
   Genes: ((WP_026063774.1 or C267_RS0102425 or WP_017368574.1 or C267_RS0100635) and (C267_RS0100655 or WP_017368578.1)) or C267_RS0103650 or C267_RS0108165 or C267_RS0103825 or C267_RS0100870 or WP_017368616.1
   MetaNetX MNXR4173

32. Phosphoglycerate Mutase (PGM), EC 5.4.2.1, 5.4.2.11, 5.4.2.12
   D-Glycerate 2-phosphate <-> 3-Phospho-D-glycerate  (cytoplasm)
   Genes: 1229517.3.393_33.peg
   Rhea 15904; KEGG R01518; MetaNetX MNXR102547